A KEGG organism pathway
Organism: Pseudopedobacter saltans (Prokaryotes > Bacteria > Bacteroidota > Pseudopedobacter)
Projected from a reference pathway through KEGG orthologs, so not all of it need apply to this organism.

[Reaction sequence 1 (genes listed for only part of it)]
1) Sulfate => Adenylyl sulfate. ATP + Sulfate <=> Diphosphate + Adenylyl sulfate (R00529, EC 2.7.7.4). Catalysed by sulfate adenylyltransferase subunit 1: Pedsa_0240; sulfate adenylyltransferase subunit 2: Pedsa_0239.
2) Adenylyl sulfate => 3'-Phosphoadenylyl sulfate. Reaction R00509. No gene is listed for this step.
3) 3'-Phosphoadenylyl sulfate => Sulfite. Thioredoxin + 3'-Phosphoadenylyl sulfate <=> Thioredoxin disulfide + Sulfite + Adenosine 3',5'-bisphosphate (R02021, EC 1.8.4.8). Catalysed by phosphoadenosine phosphosulfate reductase: Pedsa_0238.
4) Sulfite => Hydrogen sulfide. Hydrogen sulfide + 3 NADP+ + 3 H2O <=> Sulfite + 3 NADPH + 3 H+ (R00858, EC 1.8.1.2). Catalysed by sulfite reductase (NADPH) flavoprotein alpha-component: Pedsa_0086. Alternatively: Hydrogen sulfide + 6 Oxidized ferredoxin + 3 H2O <=> Sulfite + 6 Reduced ferredoxin + 6 H+ (R00859, EC 1.8.7.1). Catalysed by sulfite reductase (ferredoxin): Pedsa_0236.

[Other genes on the map]
- Pedsa_0586: TQO small subunit DoxD domain-containing protein [K05908; EC 1.8.5.2]
- Pedsa_3843: DoxX family protein [K16937; EC 1.8.5.2]

The pathway described above: Sulfur cycle - Pseudopedobacter saltans
KEGG pathway psn01320
Class: Pathway map
